Streptococcus_SEED_model (SizheQiu/MetaStLbCom): Purine metabolism
Organism: an organism or community that the file does not name
59 reactions and 54 genes.
The model file names no subsystems; reactions are grouped by the subsystem or pathway that their identifiers have in BiGG, VMH, KEGG or MetaCyc, so a group may be only a fragment of its pathway.

reaction | equation | compartment | EC | gene rule | PMID
rxn00062_c0: ATP phosphohydrolase (protein-secreting) | H2O + ATP → ADP + Phosphate + H+ | cytosol_0 | 3.6.1.15, 3.6.1.3, 3.6.1.5 | s1_NODE_46_length_11630_cov_718.687440_5 | -
rxn00242_c0: guanosine 3 5 bisdiphosphate 3 diphosphohydrolase | H2O + Guanosine 3',5'-bis(diphosphate) → PPi + GDP | cytosol_0 | 3.1.7.2 | s1_NODE_1_length_157341_cov_1174.456920_36 | -
rxn00097_c0: ATP:AMP phosphotransferase | ATP + AMP + H+ ⇌ 2 ADP | cytosol_0 | 2.7.4.3 | s1_NODE_36_length_22373_cov_1274.079028_8 | -
rxn01445_c0: 2'-Deoxyguanosine 5'-monophosphate phosphohydrolase | H2O + dGMP → Phosphate + Deoxyguanosine | cytosol_0 | 3.1.3.5 | s1_NODE_3_length_89769_cov_861.519978_91 or s1_NODE_3_length_89769_cov_861.519978_92 or s1_NODE_3_length_89769_cov_861.519978_93 | -
rxn01446_c0: Deoxyguanosine:orthophosphate ribosyltransferase | Phosphate + Deoxyguanosine ⇌ Guanine + deoxyribose-1-phosphate | cytosol_0 | 2.4.2.1, 2.4.2.4 | s1_NODE_6_length_69247_cov_760.487431_34 or s1_NODE_6_length_69247_cov_760.487431_38 | -
rxn01548_c0: guanosine phosphate alpha D ribosyltransferase | Phosphate + Guanosine ⇌ Guanine + Ribose 1-phosphate | cytosol_0 | 2.4.2.1, 2.4.2.15 | s1_NODE_6_length_69247_cov_760.487431_38 or s1_NODE_6_length_69247_cov_760.487431_34 | -
rxn00915_c0: GMP diphosphate 5 phospho alpha D ribosyltransferase | PRPP + Guanine → PPi + H+ + GMP | cytosol_0 | 2.4.2.22, 2.4.2.7, 2.4.2.8 | s1_NODE_15_length_39998_cov_1402.920869_3 | -
rxn00913_c0: Guanosine 5'-monophosphate phosphohydrolase | H2O + GMP → Phosphate + Guanosine | cytosol_0 | 3.1.3.5 | s1_NODE_3_length_89769_cov_861.519978_93 or s1_NODE_3_length_89769_cov_861.519978_92 or s1_NODE_3_length_89769_cov_861.519978_91 | -
rxn00239_c0: ATP GMP phosphotransferase | ATP + H+ + GMP ⇌ ADP + GDP | cytosol_0 | 2.7.4.8 | s1_NODE_7_length_66682_cov_834.608543_8 or s1_NODE_7_length_66682_cov_834.608543_8 | -
rxn01225_c0: Guanine aminohydrolase | H2O + H+ + Guanine → NH3 + XAN | cytosol_0 | 3.5.4.3 | s1_NODE_10_length_49756_cov_874.845448_33 | -
rxn01544_c0: XMP:pyrophosphate phosphoribosyltransferase | PRPP + XAN → PPi + H+ + XMP | cytosol_0 | 2.4.2.22, 2.4.2.8 | s1_NODE_15_length_39998_cov_1402.920869_3 or s1_NODE_41_length_17637_cov_566.768679_19 | -
rxn01961_c0: Xanthosine 5'-phosphate phosphohydrolase | H2O + XMP → Phosphate + Xanthosine | cytosol_0 | 3.1.3.5 | s1_NODE_3_length_89769_cov_861.519978_93 or s1_NODE_3_length_89769_cov_861.519978_92 or s1_NODE_3_length_89769_cov_861.519978_91 | -
rxn01649_c0: Xanthosine:orthophosphate ribosyltransferase | Phosphate + Xanthosine ⇌ XAN + Ribose 1-phosphate | cytosol_0 | 2.4.2.-, 2.4.2.1 | s1_NODE_6_length_69247_cov_760.487431_38 or s1_NODE_6_length_69247_cov_760.487431_34 | -
rxn01543_c0: rxn01543 | H2O + XAN ⇌ H+ + 5-Ureido-4-imidazole carboxylate | cytosol_0 | 3.5.2.- | s2_NODE_19_length_33821_cov_1130.491939_22 | -
rxn01358_c0: inosine phosphate alpha D ribosyltransferase | Phosphate + Inosine ⇌ HYXN + Ribose 1-phosphate | cytosol_0 | 2.4.2.1, 2.4.2.15 | s1_NODE_6_length_69247_cov_760.487431_34 or s1_NODE_6_length_69247_cov_760.487431_38 | -
rxn00836_c0: IMP diphosphate phospho D ribosyltransferase | PRPP + HYXN → PPi + H+ + IMP | cytosol_0 | 2.4.2.8 | s1_NODE_15_length_39998_cov_1402.920869_3 | -
rxn00838_c0: IMP:L-aspartate ligase (GDP-forming) | GTP + L-Aspartate + IMP → Phosphate + GDP + 2 H+ + Adenylosuccinate | cytosol_0 | 6.3.4.4 | s1_NODE_36_length_22373_cov_1274.079028_34 | -
rxn00800_c0: N6 1 2 dicarboxyethylAMP AMP lyase fumarate forming | Adenylosuccinate ⇌ AMP + Fumarate | cytosol_0 | 4.3.2.2 | s1_NODE_37_length_21680_cov_1568.086331_6 or s1_NODE_37_length_21680_cov_1568.086331_6 | -
rxn03136_c0: 1 5 Phosphoribosyl 5 amino 4 N succinocarboxamide imidazole AMP lyase | SAICAR ⇌ H+ + Fumarate + AICAR | cytosol_0 | 4.3.2.2 | s1_NODE_37_length_21680_cov_1568.086331_6 or s1_NODE_37_length_21680_cov_1568.086331_6 | -
rxn03137_c0: 10 Formyltetrahydrofolate 5 phosphoribosyl 5 amino 4 imidazolecarboxamide formyltransferase | 10-Formyltetrahydrofolate + AICAR ⇌ Tetrahydrofolate + FAICAR | cytosol_0 | 2.1.2.3 | s1_NODE_44_length_15349_cov_1605.284377_2 and s1_NODE_44_length_15349_cov_1605.284377_2 | -
rxn03004_c0: 10 Formyltetrahydrofolate 5 phosphoribosylglycinamide formyltransferase | 10-Formyltetrahydrofolate + GAR ⇌ H+ + Tetrahydrofolate + N-Formyl-GAR | cytosol_0 | 2.1.2.2 | s1_NODE_44_length_15349_cov_1605.284377_3 or s1_NODE_44_length_15349_cov_1605.284377_3 | -
rxn03084_c0: 5 Phosphoribosylformylglycinamide L glutamine amido ligase ADP forming | H2O + ATP + L-Glutamine + N-Formyl-GAR → ADP + Phosphate + L-Glutamate + H+ + 5'-Phosphoribosylformylglycinamidine | cytosol_0 | 6.3.5.3 | unknown gene and s1_NODE_44_length_15349_cov_1605.284377_6 and s1_NODE_44_length_15349_cov_1605.284377_6 | -
rxn02937_c0: 2 Formamido N1 5 phosphoribosylacetamidine cyclo ligase ADP forming | ATP + 5'-Phosphoribosylformylglycinamidine ⇌ ADP + Phosphate + H+ + AIR | cytosol_0 | 6.3.3.1 | s1_NODE_44_length_15349_cov_1605.284377_4 or s1_NODE_44_length_15349_cov_1605.284377_4 | -
rxn00832_c0: IMP 1,2-hydrolase (decyclizing) | H2O + IMP ⇌ FAICAR | cytosol_0 | 2.1.2.3, 3.5.4.10 | s1_NODE_44_length_15349_cov_1605.284377_2 and s1_NODE_44_length_15349_cov_1605.284377_2 | -
rxn00831_c0: Inosine 5'-monophosphate phosphohydrolase | H2O + IMP → Phosphate + Inosine | cytosol_0 | 3.1.3.5, 3.1.3.99 | s1_NODE_3_length_89769_cov_861.519978_91 or s1_NODE_3_length_89769_cov_861.519978_92 or s1_NODE_3_length_89769_cov_861.519978_93 | -
rxn00834_c0: IMP:NAD+ oxidoreductase | H2O + NAD + IMP ⇌ NADH + H+ + XMP | cytosol_0 | 1.1.1.205 | s1_NODE_15_length_39998_cov_1402.920869_23 | -
rxn01985_c0: Deoxyinosine:orthophosphate ribosyltransferase | Phosphate + Deoxyinosine ⇌ HYXN + deoxyribose-1-phosphate | cytosol_0 | 2.4.2.1, 2.4.2.4 | s1_NODE_6_length_69247_cov_760.487431_34 or s1_NODE_6_length_69247_cov_760.487431_38 | -
rxn01859_c0: Deoxyadenosine:orthophosphate ribosyltransferase | Phosphate + Deoxyadenosine ⇌ Adenine + deoxyribose-1-phosphate | cytosol_0 | 2.4.2.1 | s1_NODE_6_length_69247_cov_760.487431_34 or s1_NODE_6_length_69247_cov_760.487431_38 | -
rxn00927_c0: Adenosine ribohydrolase | H2O + Adenosine ⇌ D-Ribose + Adenine | cytosol_0 | 3.2.2.1, 3.2.2.7, 3.2.2.8 | s1_NODE_59_length_6753_cov_1234.459257_3 | -
rxn00139_c0: AMP diphosphate phospho D ribosyltransferase | PRPP + Adenine → PPi + AMP + H+ | cytosol_0 | 2.4.2.7, 2.4.2.8 | s1_NODE_25_length_30458_cov_759.391692_19 | -
rxn01138_c0: Adenosine phosphate alpha D ribosyltransferase | Phosphate + Adenosine ⇌ Adenine + Ribose 1-phosphate | cytosol_0 | 2.4.2.1 | s1_NODE_6_length_69247_cov_760.487431_38 or s1_NODE_6_length_69247_cov_760.487431_34 | -
rxn06205_c0: urate 3 ribonucleoside phosphate D ribosyltransferase | Phosphate + Urate-3-ribonucleoside ⇌ Urate + Ribose 1-phosphate | cytosol_0 | 2.4.2.16 | s1_NODE_26_length_30442_cov_756.778561_16 or s1_NODE_2_length_114443_cov_7.493766_56 or s1_NODE_26_length_30442_cov_756.778561_17 or s2_NODE_21_length_31271_cov_830.245849_20 or s2_NODE_21_length_31271_cov_830.245849_18 | -
rxn05234_c0: 2 Deoxyguanosine 5 triphosphate oxydized thioredoxin 2 oxidoreductase | GTP + trdrd → H2O + dGTP + trdox | cytosol_0 | 1.17.4.2 | s1_NODE_21_length_37346_cov_1239.863077_42 | -
rxn01353_c0: ATP dGDP phosphotransferase | ATP + dGDP ⇌ ADP + dGTP | cytosol_0 | 2.7.4.6 | s1_NODE_13_length_44226_cov_737.339985_22 | -
rxn00790_c0: 5 phosphoribosylamine diphosphate phospho alpha D ribosyltransferase glutamate amidating | H2O + L-Glutamine + PRPP → PPi + L-Glutamate + H+ + 5-Phosphoribosylamine | cytosol_0 | 2.4.2.14 | s1_NODE_44_length_15349_cov_1605.284377_5 or s1_NODE_22_length_33220_cov_975.642465_20 | -
rxn02895_c0: 5-Phospho-D-ribosylamine:glycine ligase (ADP-forming) | ATP + Glycine + 5-Phosphoribosylamine → ADP + Phosphate + H+ + GAR | cytosol_0 | 6.3.4.13 | s1_NODE_37_length_21680_cov_1568.086331_2 | -
rxn00237_c0: ATP GDP phosphotransferase | ATP + GDP ⇌ ADP + GTP | cytosol_0 | 2.7.4.6 | s1_NODE_13_length_44226_cov_737.339985_22 | -
rxn00132_c0: Adenosine 5'-monophosphate phosphohydrolase | H2O + AMP → Phosphate + Adenosine | cytosol_0 | 3.1.3.5 | s1_NODE_3_length_89769_cov_861.519978_92 or s1_NODE_3_length_89769_cov_861.519978_91 or s1_NODE_3_length_89769_cov_861.519978_93 | -
rxn00134_c0: ATP:adenosine 5'-phosphotransferase | ATP + Adenosine ⇌ ADP + AMP + H+ | cytosol_0 | 2.7.1.20, 2.7.1.74 | s1_NODE_5_length_70596_cov_905.489057_44 | -
rxn01137_c0: Adenosine aminohydrolase | H2O + H+ + Adenosine → NH3 + Inosine | cytosol_0 | 3.5.4.4 | s1_NODE_10_length_49756_cov_874.845448_33 | -
rxn01509_c0: ATP:(d)GMP phosphotransferase | ATP + H+ + dGMP ⇌ ADP + dGDP | cytosol_0 | 2.7.4.12, 2.7.4.8 | s1_NODE_7_length_66682_cov_834.608543_8 or s1_NODE_7_length_66682_cov_834.608543_8 | -
rxn03147_c0: 1 5 Phosphoribosyl 5 amino 4 carboxyimidazole L aspartate ligase ADP forming | ATP + L-Aspartate + 5'-Phosphoribosyl-4-carboxy-5-aminoimidazole → ADP + Phosphate + H+ + SAICAR | cytosol_0 | 6.3.2.6 | s1_NODE_44_length_15349_cov_1605.284377_7 or s1_NODE_44_length_15349_cov_1605.284377_4 | -
rxn00515_c0: ATP IDP phosphotransferase | ATP + IDP ⇌ ADP + ITP | cytosol_0 | 2.7.4.6 | s1_NODE_13_length_44226_cov_737.339985_22 | -
rxn00775_c0: ADPribose ribophosphohydrolase | H2O + ADPribose → AMP + 2 H+ + ribose-5-phosphate | cytosol_0 | 3.6.1.-, 3.6.1.13, 3.6.1.21 | s1_NODE_19_length_38623_cov_788.813262_13 | -
rxn05231_c0: 2 Deoxyadenosine 5 diphosphate oxidized thioredoxin 2 oxidoreductase | ADP + trdrd → H2O + dADP + trdox | cytosol_0 | 1.17.4.1 | s1_NODE_2_length_114443_cov_7.493766_29 or (s1_NODE_1_length_157341_cov_1174.456920_35 and s1_NODE_17_length_39562_cov_878.480866_8 and s1_NODE_17_length_39562_cov_878.480866_9) or (s1_NODE_2_length_114443_cov_7.493766_26 or s1_NODE_2_length_114443_cov_7.493766_27) | -
rxn01127_c0: ATP dAMP phosphotransferase | ATP + H+ + dAMP ⇌ ADP + dADP | cytosol_0 | 2.7.4.11, 2.7.4.3 | s1_NODE_36_length_22373_cov_1274.079028_8 | -
rxn00839_c0: ATP dADP phosphotransferase | ATP + dADP ⇌ ADP + dATP | cytosol_0 | 2.7.4.6 | s1_NODE_13_length_44226_cov_737.339985_22 | -
rxn00303_c0: ATP GTP 3 diphosphotransferase | ATP + GTP ⇌ AMP + 2 H+ + Guanosine 5'-triphosphate,3'-diphosphate | cytosol_0 | 2.7.6.5 | s1_NODE_1_length_157341_cov_1174.456920_36 or s1_NODE_11_length_48949_cov_883.569672_10 | -
rxn00065_c0: ATP diphosphate lyase cyclizing 3 5 cyclic AMP forming | ATP → PPi + H+ + cAMP | cytosol_0 | 4.6.1.1 | s1_NODE_11_length_48949_cov_883.569672_11 or s1_NODE_11_length_48949_cov_883.569672_11 | -
rxn00101_c0: Urea amidohydrolase | H2O + 2 H+ + Urea → CO2 + 2 NH3 | cytosol_0 | 3.5.1.5 | (s1_NODE_1_length_157341_cov_1174.456920_175 and s1_NODE_1_length_157341_cov_1174.456920_176 and (s2_NODE_12_length_49714_cov_1283.153394_52 or s1_NODE_1_length_157341_cov_1174.456920_177)) or (s1_NODE_1_length_157341_cov_1174.456920_178 and s1_NODE_1_length_157341_cov_1174.456920_179 and s1_NODE_1_length_157341_cov_1174.456920_181 and s1_NODE_1_length_157341_cov_1174.456920_180) | -
rxn02521_c0: 2',3'-Cyclic AMP 3'-nucleotidohydrolase | H2O + 2',3'-Cyclic AMP → H+ + 3'-AMP | cytosol_0 | 3.1.4.16 | s1_NODE_1_length_157341_cov_1174.456920_34 | -
rxn03483_c0: 2',3'-Cyclic GMP 3'-nucleotidohydrolase | H2O + 2',3'-Cyclic GMP → H+ + Gp | cytosol_0 | 3.1.4.16 | s1_NODE_1_length_157341_cov_1174.456920_34 | -
rxn01507_c0: 2'-Deoxyadenosine 5'-monophosphate phosphohydrolase | H2O + dAMP → Phosphate + Deoxyadenosine | cytosol_0 | 3.1.3.5 | s1_NODE_3_length_89769_cov_861.519978_93 or s1_NODE_3_length_89769_cov_861.519978_91 or s1_NODE_3_length_89769_cov_861.519978_92 | -
rxn01858_c0: Deoxyadenosine aminohydrolase | H2O + H+ + Deoxyadenosine → NH3 + Deoxyinosine | cytosol_0 | 3.5.4.4 | s1_NODE_10_length_49756_cov_874.845448_33 | -
rxn05233_c0: 2 Deoxyguanosine 5 diphosphate oxidized thioredoxin 2 oxidoreductase | GDP + trdrd → H2O + dGDP + trdox | cytosol_0 | 1.17.4.1 | s1_NODE_2_length_114443_cov_7.493766_29 or (s1_NODE_1_length_157341_cov_1174.456920_35 and s1_NODE_17_length_39562_cov_878.480866_9 and s1_NODE_17_length_39562_cov_878.480866_8) or (s1_NODE_2_length_114443_cov_7.493766_27 or s1_NODE_2_length_114443_cov_7.493766_26) | -
rxn04453_c0: 5-Hydroxyisourate amidohydrolase | H2O + 5-Hydroxyisourate → H+ + 5-Hydroxy-2-oxo-4-ureido-2,5-dihydro-1H-imidazole-5-carboxylate | cytosol_0 | 3.5.2.17 | s1_NODE_6_length_69247_cov_760.487431_1 or s3_k141_1566_14 | -
rxn04457_c0: rxn04457 | 5-Hydroxy-2-oxo-4-ureido-2,5-dihydro-1H-imidazole-5-carboxylate → CO2 + (R)-Allantoin | cytosol_0 | - | unknown gene | -
rxn05232_c0: 2 Deoxyadenosine 5 triphosphate oxydized thioredoxin 2 oxidoreductase | ATP + trdrd → H2O + dATP + trdox | cytosol_0 | 1.17.4.2 | s1_NODE_21_length_37346_cov_1239.863077_42 | -
rxn02827_c0: rxn02827 | Formiminoglycine ⇌ H2O + H+ + Imidazolone | cytosol_0 | 3.5.2.- | s2_NODE_19_length_33821_cov_1130.491939_22 | -